One subsystem of OptFlux repository model iPC815, a genome-scale metabolic model of an organism that the file does not name: 1 reaction and 1 gene.

reaction | equation | compartment | EC | gene rule | PMID
CDP-4-keto-6-deoxy-D-glucose-3-dehydrase | H+ + NADPH + CDP-4-keto-6-deoxy-D-glucose → NADP+ + CDP-4-keto-3;6-dideoxy-D-glucose + H2O | cytosol | - | YPO3113 | -

Subsystem: nucleotide sugars metabolism